Fructose and mannose metabolism in Clostridium saccharobutylicum
Subsystem of Clostridium saccharobutylicum (jmcamza/biotech-strains-gems), a genome-scale metabolic model of Clostridium saccharobutylicum. It holds 3 reactions and 3 genes.
The model file names no subsystems; reactions are grouped by the subsystem or pathway that their identifiers have in BiGG, VMH, KEGG or MetaCyc, so a group may be only a fragment of its pathway.

1. D Fructose 1 phosphate D glyceraldehyde 3 phosphate lyase, EC 4.1.2.13
   D-Fructose 1-phosphate <-> Dihydroxyacetone phosphate + D-Glyceraldehyde  (cytosol)
   Genes: WP_022746475.1

2. Mannose 1 phosphate guanylyltransferase, EC 2.7.7.13
   GTP + H+ + D-Mannose 1-phosphate -> GDP-D-mannose + Diphosphate  (cytosol)
   Genes: WP_022744172.1 or WP_022749951.1

3. D sorbitol dehydrogenase  D fructose producing, EC 1.1.1.15
   NAD+ + D-Sorbitol -> D-Fructose + H+ + NADH  (cytosol)